KBase model GCF_000021925.1: Transport, extracellular
Organism: Desulfitobacterium hafniense DCB-2
4 reactions and 9 genes.
The model file names no subsystems; reactions are grouped by the subsystem or pathway that their identifiers have in BiGG, VMH, KEGG or MetaCyc, so a group may be only a fragment of its pathway.

1. Na+/Proline-L symporter
   L-Proline [extracellular space] + Na+ [extracellular space] <=> L-Proline [cytosol] + Na+ [cytosol]
   Genes: DHAF_RS05805

2. L-lactate reversible transport via proton symport
   H+ [extracellular space] + L-Lactate [extracellular space] <=> H+ [cytosol] + L-Lactate [cytosol]
   Genes: DHAF_RS12460 and DHAF_RS17015 and DHAF_RS16920 and DHAF_RS16925 and DHAF_RS01425 and DHAF_RS08980

3. phosphate transport in/out via three Na+ symporter, EC 2.A.58.-.-
   Phosphate [extracellular space] + 3 Na+ [extracellular space] <=> Phosphate [cytosol] + 3 Na+ [cytosol]
   Genes: DHAF_RS00905 and DHAF_RS20415

4. calcium transport in/out via proton antiporter, EC 2.A.19.-.-
   Ca2+ [extracellular space] + H+ [cytosol] => Ca2+ [cytosol] + H+ [extracellular space]